Sulfur metabolism in Oleispira antarctica RB-8
Subsystem of KBase model GCF_000967895.1, a genome-scale metabolic model of Oleispira antarctica RB-8. It holds 4 reactions and 3 genes.
The model file names no subsystems; reactions are grouped by the subsystem or pathway that their identifiers have in BiGG, VMH, KEGG or MetaCyc, so a group may be only a fragment of its pathway.

1. AMP,sulfite:thioredoxin-disulfide oxidoreductase(adenosine-5'-phosphosulfate-forming), EC 1.8.4.10
   APS + trdrd => AMP + H+ + Sulfite + trdox  (cytosol)
   Genes: OLEAN_RS10255
   KEGG R07176

2. thiosulfate:cyanide sulfurtranserase, EC 2.8.1.1
   HCN + H2S2O3 <=> H+ + Sulfite + Thiocyanate  (cytosol)
   Genes: OLEAN_RS04570
   KEGG R01931

3. hydrogen-sulfide:NADP+ oxidoreductase, EC 1.8.1.2, 1.8.2.2
   3 H2O + 3 NADP + H2S <=> 3 NADPH + 3 H+ + Sulfite  (cytosol)
   Genes: OLEAN_RS10305
   KEGG R00858

4. adenosine 3',5'-bisphosphate,sulfite:oxidized-thioredoxin oxidoreductase (3'-phosphoadenosine-5'-phosphosulfate -forming), EC 1.8.4.8
   3-phosphoadenylylsulfate + trdrd => Adenosine 3-5-bisphosphate + H+ + Sulfite + trdox  (cytosol)
   Genes: OLEAN_RS10255
   KEGG R02021